AGORA 1.03 Bacteroides coprocola M16, DSM 17136: Pentose phosphate pathway
Organism: Bacteroides coprocola M16, DSM 17136
13 reactions and 13 genes.

reaction | equation | compartment | EC | gene rule | PMID
Deoxyribokinase | ATP + 2-deoxy-D-ribose → 2-deoxy-D-ribose 5-phosphate(2-) + ADP + H+ | cytosol | 2.7.1.15 | 470145.6.peg.1394 and 470145.6.peg.2845 | -
2-Deoxy-D-ribose-5-phosphate acetaldehyde-lyase | 2-deoxy-D-ribose 5-phosphate(2-) ⇌ acetaldehyde + Glyceraldehyde 3-phosphate | cytosol | - | 470145.6.peg.477 | -
2-dehydro-3-deoxy-D-gluconate-6-phosphate | 2-Dehydro-3-deoxy-D-gluconate 6-phosphate ⇌ Glyceraldehyde 3-phosphate + pyruvate | cytosol | - | 470145.6.peg.1483 | -
Transketolase | alpha-D-Ribose 5-phosphate + D-xylulose 5-phosphate(2-) ⇌ Glyceraldehyde 3-phosphate + Sedoheptulose 7-phosphate | cytosol | 2.2.1.1 | 470145.6.peg.3097 | -
Transketolase | D-Erythrose 4-phosphate + D-xylulose 5-phosphate(2-) ⇌ D-Fructose 6-phosphate + Glyceraldehyde 3-phosphate | cytosol | 2.2.1.1 | 470145.6.peg.3097 | -
ATPSedoheptulose 7-phosphate 1-phosphotransferase | ATP + Sedoheptulose 7-phosphate → ADP + H+ + Sedoheptulose 1,7-bisphosphate | cytosol | 2.7.1, 2.7.1.11 | 470145.6.peg.1319 or 470145.6.peg.2147 or 470145.6.peg.2744 | -
Sedoheptulose 1,7-bisphosphate D-glyceraldehyde-3-phosphate-lyase | Sedoheptulose 1,7-bisphosphate ⇌ Dihydroxyacetone phosphate + D-Erythrose 4-phosphate | cytosol | 4.1.2, 4.1.2.13 | 470145.6.peg.3250 | -
Phosphopentomutase | alpha-D-Ribose 1-phosphate ⇌ alpha-D-Ribose 5-phosphate | cytosol | 5.4.2, 5.4.2.2, 5.4.2.7 | - | -
Phosphoribosylpyrophosphate Synthetase | ATP + alpha-D-Ribose 5-phosphate ⇌ AMP + H+ + 5-Phospho-alpha-D-ribose 1-diphosphate | cytosol | 2.7.6.1 | 470145.6.peg.1729 | -
Ribose-5-Phosphate Isomerase | alpha-D-Ribose 5-phosphate ⇌ D-ribulose 5-phosphate(2-) | cytosol | 5.3.1.6 | 470145.6.peg.3098 | -
Ribulose 5-Phosphate 3-Epimerase | D-ribulose 5-phosphate(2-) ⇌ D-xylulose 5-phosphate(2-) | cytosol | 5.1.3.1 | 470145.6.peg.1077 | -
Ribokinase | ATP + D-ribose → ADP + H+ + alpha-D-Ribose 5-phosphate | cytosol | 2.7.1.15 | 470145.6.peg.1394 and 470145.6.peg.2845 | -
Xylulokinase | ATP + D-xylulose → ADP + H+ + D-xylulose 5-phosphate(2-) | cytosol | 2.7.1.17 | 470145.6.peg.1453 | -

Genes: 470145.6.peg.1394, 470145.6.peg.2845, 470145.6.peg.477, 470145.6.peg.1483, 470145.6.peg.3250, 470145.6.peg.1319, 470145.6.peg.2147, 470145.6.peg.2744, 470145.6.peg.1729, 470145.6.peg.1077, 470145.6.peg.3098, 470145.6.peg.3097, 470145.6.peg.1453